Oxidative Phosphorylation in an organism or community that the file does not name
Subsystem of E. coli iJR904 (bioasp/meneco-pp), a genome-scale metabolic model of an organism or community that the file does not name. It holds 44 reactions.
The model file names no subsystems; reactions are grouped by the subsystem or pathway that their identifiers have in BiGG, VMH, KEGG or MetaCyc, so a group may be only a fragment of its pathway.

1. ATP synthase (four protons for one ATP) (periplasm) (ATPS4rpp), EC 3.6.3.14
   ADP C10H12N5O10P2 [cytosol] + Phosphate [cytosol] + 4 H+ [periplasm] <-> ATP C10H12N5O13P3 [cytosol] + 3 H+ [cytosol] + H2O [cytosol]

2. Gamma-butyrobetainyl-CoA: carnitine CoA transferase (CRNBTCT), EC 2.8.3.21
   Gamma-butyrobetainyl-CoA + L-Carnitine <-> Gamma-butyrobetaine + L-Carnitinyl-CoA  (cytosol)

3. Carnitine-CoA racemase (CRNCAR), EC 5.1.1
   L-Carnitinyl-CoA <-> D-carnitinyl-CoA  (cytosol)

4. Crotonobetainyl-CoA: carnitine CoA transferase (CRNCBCT), EC 2.8.3.21
   L-Carnitine + Crotonobetainyl-CoA <-> Crotonobetaine + L-Carnitinyl-CoA  (cytosol)

5. Carnityl-CoA dehydratse (CRNCDH), EC 4.2.1.149
   L-Carnitinyl-CoA <-> H2O + Crotonobetainyl-CoA  (cytosol)

6. Crotonobetaine-CoA Ligase (CTBTCAL2)
   ATP C10H12N5O13P3 + CoA + Crotonobetaine -> ADP C10H12N5O10P2 + Phosphate + Crotonobetainyl-CoA  (cytosol)

7. Carnitine-CoA Ligase (CRNCAL2)
   ATP C10H12N5O13P3 + CoA + L-Carnitine -> ADP C10H12N5O10P2 + L-Carnitinyl-CoA + Phosphate  (cytosol)

8. D-Carnitine-CoA Ligase (CRNDCAL2)
   ATP C10H12N5O13P3 + CoA + crn-D -> ADP C10H12N5O10P2 + Phosphate + D-carnitinyl-CoA  (cytosol)

9. Cytochrome oxidase bd (ubiquinol-8: 2 protons) (periplasm) (CYTBDpp)
   2 H+ [cytosol] + 0.5 O2 [cytosol] + Ubiquinol-8 [cytosol] -> H2O [cytosol] + 2 H+ [periplasm] + Ubiquinone-8 [cytosol]

10. Cytochrome oxidase bo3 (ubiquinol-8: 4 protons) (periplasm) (CYTBO3_4pp)
   4 H+ [cytosol] + 0.5 O2 [cytosol] + Ubiquinol-8 [cytosol] -> H2O [cytosol] + 4 H+ [periplasm] + Ubiquinone-8 [cytosol]

11. Formate dehydrogenase (quinone-8) (periplasm) (FDH4pp)
   2 H+ [cytosol] + Ubiquinone-8 [cytosol] + Formate [periplasm] -> CO2 [periplasm] + H+ [periplasm] + Ubiquinol-8 [cytosol]

12. Glucose dehydrogenase (ubiquinone-8 as acceptor) (periplasm) (GLCDpp)
   Ubiquinone-8 [cytosol] + glc-D [periplasm] + H2O [periplasm] -> D-Gluconate [periplasm] + H+ [periplasm] + Ubiquinol-8 [cytosol]

13. Hydrogenase (ubiquinone-8: 2 protons) (periplasm) (HYD1pp)
   2 H+ [cytosol] + Hydrogen [cytosol] + Ubiquinone-8 [cytosol] -> 2 H+ [periplasm] + Ubiquinol-8 [cytosol]

14. D-lactate dehydrogenase (LDH_D2)
   lac-D + Ubiquinone-8 -> Pyruvate + Ubiquinol-8  (cytosol)

15. Pyruvate oxidase (POX)
   H2O + Pyruvate + Ubiquinone-8 -> CO2 + Acetate + Ubiquinol-8  (cytosol)

16. NADH dehydrogenase (ubiquinone-8 & 3 protons) (periplasm) (NADH16pp), EC 1.6.5.3
   4 H+ [cytosol] + NADH [cytosol] + Ubiquinone-8 [cytosol] -> NAD+ [cytosol] + 3 H+ [periplasm] + Ubiquinol-8 [cytosol]

17. NADH dehydrogenase (ubiquinone-8 ) (NADH5)
   H+ + NADH + Ubiquinone-8 -> NAD+ + Ubiquinol-8  (cytosol)

18. NADPH Quinone Reductase (Ubiquinone-8) (NADPHQR2)
   H+ + NADPH + Ubiquinone-8 -> NADP+ + Ubiquinol-8  (cytosol)

19. NAD transhydrogenase (NADTRHD), EC 1.6.1.1, 1.6.1.2, 1.6.1.3
   NAD+ + NADPH -> NADP+ + NADH  (cytosol)

20. Nitrate reductase (Ubiquinol-8) (periplasm) (NO3R1pp)
   2 H+ [cytosol] + Nitrate [cytosol] + Ubiquinol-8 [cytosol] -> Nitrite [cytosol] + H2O [cytosol] + 2 H+ [periplasm] + Ubiquinone-8 [cytosol]

21. Nitrite Reductase (NADH) (NTRIR2x), EC 1.7.1.15, 1.7.1.4
   5 H+ + 3 NADH + Nitrite -> 2 H2O + Ammonium + 3 NAD+  (cytosol)

22. Quinol monooxygenase (Ubiquinol-8) (QMO2)
   2 O2 + Ubiquinol-8 -> 2 H+ + 2 Superoxide anion + Ubiquinone-8  (cytosol)

23. Succinate dehydrogenase (irreversible) (SUCDi)
   Ubiquinone-8 + Succinate -> Fumarate + Ubiquinol-8  (cytosol)

24. Thioredoxin reductase (NADPH) (TRDR), EC 1.6.4.5, 1.8.1.9
   H+ + NADPH + Oxidized thioredoxin -> NADP+ + Reduced thioredoxin  (cytosol)

25. Cytochrome oxidase bd (menaquinol-8: 2 protons) (periplasm) (CYTBD2pp)
   2 H+ [cytosol] + Menaquinol 8 [cytosol] + 0.5 O2 [cytosol] -> Menaquinone 8 [cytosol] + H2O [cytosol] + 2 H+ [periplasm]

26. Formate Dehydrogenase (menaquinone-8) (periplasm) (FDH5pp)
   2 H+ [cytosol] + Menaquinone 8 [cytosol] + Formate [periplasm] -> Menaquinol 8 [cytosol] + CO2 [periplasm] + H+ [periplasm]

27. Dimethyl sulfoxide reductase (Menaquinol 8) (DMSOR1)
   Dimethyl sulfoxide + Menaquinol 8 -> Dimethyl sulfide + Menaquinone 8 + H2O  (cytosol)

28. Glycerol-3-phosphate dehydrogenase (menaquinone-8) (G3PD6)
   Glycerol 3-phosphate + Menaquinone 8 -> Menaquinol 8 + Dihydroxyacetone phosphate  (cytosol)

29. Dimethyl sulfoxide reductase (Menaquinol 8) (periplasm) (DMSOR1pp)
   Menaquinol 8 [cytosol] + Dimethyl sulfoxide [periplasm] -> Dimethyl sulfide [periplasm] + Menaquinone 8 [cytosol] + H2O [periplasm]

30. Hydrogenase (menaquinone8: 2 protons) (periplasm) (HYD2pp)
   2 H+ [cytosol] + Hydrogen [cytosol] + Menaquinone 8 [cytosol] -> Menaquinol 8 [cytosol] + 2 H+ [periplasm]

31. Nitrate reductase (Menaquinol-8) (periplasm) (NO3R2pp)
   2 H+ [cytosol] + Menaquinol 8 [cytosol] + Nitrate [cytosol] -> Nitrite [cytosol] + Menaquinone 8 [cytosol] + H2O [cytosol] + 2 H+ [periplasm]

32. NADH dehydrogenase (menaquinone-8 & 0 protons) (NADH10)
   H+ + Menaquinone 8 + NADH -> Menaquinol 8 + NAD+  (cytosol)

33. Trimethylamine N-oxide reductase (menaquinol 8) (TMAOR1)
   H+ + Menaquinol 8 + Trimethylamine N-oxide -> Menaquinone 8 + H2O + Trimethylamine  (cytosol)

34. NADH dehydrogenase (menaquinone-8 & 3 protons) (periplasm) (NADH17pp), EC 1.6.5.3
   4 H+ [cytosol] + Menaquinone 8 [cytosol] + NADH [cytosol] -> Menaquinol 8 [cytosol] + NAD+ [cytosol] + 3 H+ [periplasm]

35. Trimethylamine N-oxide reductase (menaquinol 8) (periplasm) (TMAOR1pp)
   Menaquinol 8 [cytosol] + H+ [periplasm] + Trimethylamine N-oxide [periplasm] -> Menaquinone 8 [cytosol] + Trimethylamine [periplasm] + H2O [periplasm]

36. NADPH Quinone Reductase (Menaquinone-8) (NADPHQR3)
   H+ + Menaquinone 8 + NADPH -> NADP+ + Menaquinol 8  (cytosol)

37. Dimethyl sulfoxide reductase (Demethylmenaquinol 8) (DMSOR2)
   2-Demethylmenaquinol 8 + Dimethyl sulfoxide -> Dimethyl sulfide + H2O + 2-Demethylmenaquinone 8  (cytosol)

38. Glycerol-3-phosphate dehydrogenase (demethylmenaquinone-8) (G3PD7), EC 1.1.99.5
   2-Demethylmenaquinone 8 + Glycerol 3-phosphate -> 2-Demethylmenaquinol 8 + Dihydroxyacetone phosphate  (cytosol)

39. Trimethylamine N-oxide reductase (demethylmenaquinol 8) (TMAOR2)
   2-Demethylmenaquinol 8 + H+ + Trimethylamine N-oxide -> H2O + Trimethylamine + 2-Demethylmenaquinone 8  (cytosol)

40. Hydrogenase (Demethylmenaquinone-8: 2 protons) (periplasm) (HYD3pp), EC 1.18.99.1
   2-Demethylmenaquinone 8 [cytosol] + 2 H+ [cytosol] + Hydrogen [cytosol] -> 2-Demethylmenaquinol 8 [cytosol] + 2 H+ [periplasm]

41. Trimethylamine N-oxide reductase (demethylmenaquinol 8) (periplasm) (TMAOR2pp)
   2-Demethylmenaquinol 8 [cytosol] + H+ [periplasm] + Trimethylamine N-oxide [periplasm] -> Trimethylamine [periplasm] + 2-Demethylmenaquinone 8 [cytosol] + H2O [periplasm]

42. NADH dehydrogenase (demethylmenaquinone-8 & 3 protons) (periplasm) (NADH18pp), EC 1.6.5.3
   2-Demethylmenaquinone 8 [cytosol] + 4 H+ [cytosol] + NADH [cytosol] -> 2-Demethylmenaquinol 8 [cytosol] + NAD+ [cytosol] + 3 H+ [periplasm]

43. NADH dehydrogenase (demethylmenaquinone-8 & 0 protons) (NADH9)
   2-Demethylmenaquinone 8 + H+ + NADH -> 2-Demethylmenaquinol 8 + NAD+  (cytosol)

44. NADPH Quinone Reductase (2-Demethylmenaquinone-8) (NADPHQR4)
   2-Demethylmenaquinone 8 + H+ + NADPH -> 2-Demethylmenaquinol 8 + NADP+  (cytosol)